Naphthalene degradation - Rhizobium sp. Y9
KEGG pathway rhiy00626
Organism: Rhizobium sp. Y9 (Prokaryotes > Bacteria > Alphaproteobacteria > Rhizobium)
Genes are placed on KEGG's reference pathway by orthology. The organism may not use every step.
Only part of this genome's gene assignments is listed here.
Class: Metabolism > Xenobiotics biodegradation and metabolism

## Reactions
- 1-Hydroxymethylnaphthalene => 1-Naphthaldehyde. 1-Hydroxymethylnaphthalene + NAD+ <=> 1-Naphthaldehyde + NADH + H+ (R06917, EC 1.1.1.1). Catalysed by S-(hydroxymethyl)glutathione dehydrogenase / alcohol dehydrogenase: BLX90_06205; alcohol dehydrogenase, propanol-preferring: BLX90_01400.
- (2-Naphthyl)methanol => 2-Naphthaldehyde. (2-Naphthyl)methanol + NAD+ <=> 2-Naphthaldehyde + NADH + H+ (R06927, EC 1.1.1.1). Catalysed by S-(hydroxymethyl)glutathione dehydrogenase / alcohol dehydrogenase: BLX90_06205; alcohol dehydrogenase, propanol-preferring: BLX90_01400.
